Fatty Acid Degradation in an organism or community that the file does not name
Subsystem of NT5011 (franciscozorrilla/melanie_screen_GEMs), a genome-scale metabolic model of an organism or community that the file does not name. It holds 3 reactions and 3 genes.
The model file names no subsystems; reactions are grouped by the subsystem or pathway that their identifiers have in BiGG, VMH, KEGG or MetaCyc, so a group may be only a fragment of its pathway.

- Crotonoyl-CoA + H+ + Nicotinamide adenine dinucleotide - reduced -> Butanoyl-CoA + Nicotinamide adenine dinucleotide in the cytosol. Acyl-CoA dehydrogenase (butanoyl-CoA) (EC 1.3.99.2), encoded by NZ_LR027880_1_615.
- H+ + Trans-Hex-2-enoyl-CoA + Nicotinamide adenine dinucleotide - reduced -> Hexanoyl-CoA (n-C6:0CoA) + Nicotinamide adenine dinucleotide in the cytosol. Acyl-CoA dehydrogenase (hexanoyl-CoA) (EC 1.3.1.44), encoded by NZ_LR027880_1_615.
- ATP + Coenzyme A + Tetradecanoate (n-C14:0) -> AMP + Diphosphate + Tetradecanoyl-CoA (n-C14:0CoA) in the cytosol. Fatty acid  CoA ligase  tetradecanoate, encoded by NZ_LR027880_1_3502 or NZ_LR027880_1_3509.